One subsystem of Path2Models BMID000000141862, a genome-scale metabolic model of Bacillus thuringiensis subsp. konkukian (strain 97-27): 20 reactions and 36 genes.
The model assigns no subsystems; reactions are grouped by the KEGG pathway of their KEGG reaction, so a group may be only a fragment of its pathway. Arrows are two-way because the pipeline did not curate directions.

1. D-fructose-1,6-bisphosphate D-glyceraldehyde-3-phosphate-lyase (glycerone-phosphate-forming), EC 4.1.2.13
   D-fructofuranose 1,6-bisphosphate(4-) <-> D-glyceraldehyde 3-phosphate + glycerone phosphate  (intracellular)
   Genes: BT9727_2300 or BT9727_5019 or MetaCyc_GJID_2798_MONOMER or MetaCyc_GJID_2380_MONOMER or MetaCyc_GJID_5110_MONOMER

2. D-glyceraldehyde-3-phosphate aldose-ketose-isomerase, EC 5.3.1.1
   glycerone phosphate <-> D-glyceraldehyde 3-phosphate  (intracellular)
   Genes: BT9727_4816 or MetaCyc_GJID_4906_MONOMER

3. D-Fructose 1-phosphate D-glyceraldehyde-3-phosphate-lyase, EC 4.1.2.13
   D-glyceraldehyde + glycerone phosphate <-> D-fructofuranose 1-phosphate(2-)  (intracellular)
   Genes: BT9727_2300 or BT9727_5019 or MetaCyc_GJID_2798_MONOMER or MetaCyc_GJID_2380_MONOMER or MetaCyc_GJID_5110_MONOMER

4. Protein-N(pai)-phosphohistidine:sugar N(pai)-phosphotransferase, EC 2.7.1.69
   2 H(+) + Protein histidine + D-fructofuranose 1-phosphate(2-) <-> beta-D-fructofuranose + Protein N(pi)-phospho-L-histidine  (intracellular)
   Genes: BT9727_3462

5. D-Fructose 2-phosphate phosphatase, EC 3.1.3.-
   H2O + beta-D-fructofuranose 2-phosphate(2-) <-> beta-D-fructofuranose + phosphate  (intracellular)
   Genes: BT9727_2194

6. ATP:D-fructose 6-phosphotransferase, EC 2.7.1.1, 2.7.1.4
   H(+) + ADP + beta-D-fructofuranose 6-phosphate(2-) <-> beta-D-fructofuranose + ATP  (intracellular)
   Genes: BT9727_0666 or MetaCyc_GJID_763_MONOMER

7. ATP:D-fructose 1-phosphotransferase, EC 2.7.1.3
   H(+) + ADP + D-fructofuranose 1-phosphate(2-) <-> beta-D-fructofuranose + ATP  (intracellular)
   Genes: BT9727_3462

8. ATP:D-fructose-1-phosphate 6-phosphotransferase, EC 2.7.1.56
   H(+) + D-fructofuranose 1,6-bisphosphate(4-) + ADP <-> ATP + D-fructofuranose 1-phosphate(2-)  (intracellular)
   Genes: BT9727_3463 or MetaCyc_GJID_3537_MONOMER

9. L-Fuculose-1-phosphate lactaldehyde-lyase, EC 4.1.2.17
   (S)-lactaldehyde + glycerone phosphate <-> L-fuculose 1-phosphate(2-)  (intracellular)
   Genes: BT9727_0317 or MetaCyc_GJID_377_MONOMER

10. ATP:D-fructose-6-phosphate 1-phosphotransferase, EC 2.7.1.11
   H(+) + D-fructofuranose 1,6-bisphosphate(4-) + ADP <-> ATP + beta-D-fructofuranose 6-phosphate(2-)  (intracellular)
   Genes: BT9727_4328 or BT9727_4671 or BT9727_5017 or MetaCyc_GJID_4399_MONOMER

11. D-Fructose-1,6-bisphosphate 1-phosphohydrolase, EC 3.1.3.11
   H2O + D-fructofuranose 1,6-bisphosphate(4-) <-> beta-D-fructofuranose 6-phosphate(2-) + phosphate  (intracellular)
   Genes: BT9727_4671 or BT9727_5017 or BT9727_4328 or MetaCyc_GJID_4762_MONOMER or MetaCyc_GJID_5108_MONOMER

12. diphosphate:D-fructose-6-phosphate 1-phosphotransferase, EC 2.7.1.90
   H(+) + D-fructofuranose 1,6-bisphosphate(4-) + phosphate <-> diphosphate(3-) + beta-D-fructofuranose 6-phosphate(2-)  (intracellular)
   Genes: BT9727_4328 or BT9727_4671 or BT9727_5017

13. GTP:alpha-D-mannose-1-phosphate guanylyltransferase, EC 2.7.7.13
   H(+) + GTP + alpha-D-mannose 1-phosphate(2-) <-> diphosphate(3-) + GDP-alpha-D-mannose  (intracellular)
   Genes: BT9727_4007

14. GDPmannose:mannan 1,4-beta-D-mannosyltransferase, EC 2.4.1.-
   GDP(2-) + 1,4-beta-D-Mannan <-> 1,4-beta-D-Mannan + GDP-alpha-D-mannose  (intracellular)
   Genes: BT9727_1107 or BT9727_1111 or BT9727_1417 or BT9727_3205 or BT9727_4495 or BT9727_5100

15. R00887, EC 2.4.1.-
   mannan + GDP-alpha-D-mannose <-> mannan + GDP(2-)  (intracellular)
   Genes: BT9727_1107 or BT9727_1111 or BT9727_1417 or BT9727_3205 or BT9727_4495 or BT9727_5100

16. GDP:D-mannose-1-phosphate guanylyltransferase, EC 2.7.7.22
   H(+) + GDP-alpha-D-mannose + phosphate <-> H(+) + GDP(2-) + alpha-D-mannose 1-phosphate(2-)  (intracellular)
   Genes: BT9727_4007

17. D-mannose 6-phosphate 1,6-phosphomutase, EC 5.4.2.8
   alpha-D-mannose 1-phosphate(2-) <-> D-mannopyranose 6-phosphate(2-)  (intracellular)
   Genes: BT9727_4007 or MetaCyc_GJID_4723_MONOMER

18. GDP-D-mannose:NAD+ 6-oxidoreductase, EC 1.1.1.132
   H2O + 2 NAD(+) + GDP-alpha-D-mannose <-> 3 H(+) + 2 NADH(2-) + GDP-D-mannuronate  (intracellular)
   Genes: MetaCyc_GJID_5040_MONOMER

19. R03234, EC 1.1.1.-
   H(+) + NADPH + L-sorbose 1-phosphate <-> D-glucitol 6-phosphate + NADP(+)  (intracellular)
   Genes: BT9727_0585 or BT9727_1689 or BT9727_2541 or BT9727_2971 or BT9727_3174 or BT9727_3465

20. R02438
   L-rhamnofuranose <-> L-rhamnopyranose  (intracellular)

Subsystem: Fructose and mannose metabolism